Peptidoglycan biosynthesis in Streptococcus pneumoniae (strain AP200)
Subsystem of Path2Models BMID000000142041, a genome-scale metabolic model of Streptococcus pneumoniae (strain AP200). It holds 17 reactions and 25 genes.
The model assigns no subsystems; reactions are grouped by the KEGG pathway of their KEGG reaction, so a group may be only a fragment of its pathway. Arrows are two-way because the pipeline did not curate directions.

reaction | equation | compartment | EC | gene rule | PMID
UDP-N-acetylmuramoyl-L-alanyl-D-glutamyl-meso-2,6-diaminoheptanedioate:D-alanyl-D-alanine ligase(ADP-forming) | H(+) + UDP-N-acetylmuramoyl-L-alanyl-D-glutamyl-6-carboxy-L-lysyl-D-alanyl-D-alanine + ADP + phosphate ⇌ UDP-N-acetylmuramoyl-L-alanyl-D-gamma-glutamyl-meso-2,6-diaminoheptanedioate(4-) + ATP + D-alanyl-D-alanine | intracellular | 6.3.2.10, 6.3.2.15 | SPAP_1675 or MetaCyc_GHDB_1672_MONOMER | -
D-alanine:D-alanine ligase (ADP-forming) | H(+) + D-alanyl-D-alanine + ADP + phosphate ⇌ 2 D-alanine zwitterion + ATP | intracellular | 6.3.2.4 | SPAP_1676 or MetaCyc_GHDB_1673_MONOMER | -
UDP-N-acetylmuramoyl-L-alanyl-D-glutamyl-L-lysine:alanyl-D-alanine ligase (ADP-forming) | H(+) + ADP + UDP-N-acetyl-alpha-D-muramoyl-L-alanyl-gamma-D-glutamyl-L-lysyl-D-alanyl-D-alanine + phosphate ⇌ ATP + D-alanyl-D-alanine + UDP-N-acetylmuramoyl-L-alanyl-D-gamma-glutamyl-L-lysine(3-) | intracellular | 6.3.2.10 | SPAP_1675 | -
UDP-N-acetylmuramoyl-L-alanyl-D-glutamate:L-lysine gamma-ligase (ADP-forming) | H(+) + ADP + UDP-N-acetylmuramoyl-L-alanyl-D-gamma-glutamyl-L-lysine(3-) + phosphate ⇌ ATP + L-lysinium(1+) + UDP-N-acetylmuramoyl-L-alanyl-D-glutamate(4-) | intracellular | 6.3.2.7 | SPAP_1552 or MetaCyc_GHDB_1550_MONOMER | -
UDP-N-acetylmuramoyl-L-alanyl-D-glutamate:(L)-meso-2,6-diaminoheptanedioate gamma-ligase (ADP-forming) | H(+) + UDP-N-acetylmuramoyl-L-alanyl-D-gamma-glutamyl-meso-2,6-diaminoheptanedioate(4-) + ADP + phosphate ⇌ ATP + meso-2,6-diaminopimelic acid dizwitterion + UDP-N-acetylmuramoyl-L-alanyl-D-glutamate(4-) | intracellular | 6.3.2.13 | SPAP_1610 or MetaCyc_GHDB_1550_MONOMER or MetaCyc_GHDB_1607_MONOMER | -
UDP-N-acetylmuramoyl-L-alanine:D-glutamate ligase(ADP-forming) | H(+) + ADP + phosphate + UDP-N-acetylmuramoyl-L-alanyl-D-glutamate(4-) ⇌ UDP-N-acetylmuramoyl-L-alaninate(3-) + ATP + D-glutamate | intracellular | 6.3.2.9 | SPAP_0675 or MetaCyc_GHDB_674_MONOMER | -
UDP-N-acetylmuramate:L-alanine ligase (ADP-forming) | H(+) + UDP-N-acetylmuramoyl-L-alaninate(3-) + ADP + phosphate ⇌ ATP + L-alanine zwitterion + UDP-N-acetyl-alpha-D-muramate | intracellular | 6.3.2.8 | SPAP_1543 or MetaCyc_GHDB_1541_MONOMER | -
UDP-N-acetylmuramate:NADP+ oxidoreductase | H(+) + NADH(2-) + UDP-N-acetyl-3-O-(1-carboxylatovinyl)-alpha-D-glucosamine ⇌ UDP-N-acetyl-alpha-D-muramate + NAD(+) | intracellular | 1.1.1.158 | SPAP_1421 | -
UDP-N-acetylmuramate:NADP+ oxidoreductase | H(+) + UDP-N-acetyl-3-O-(1-carboxylatovinyl)-alpha-D-glucosamine + NADPH ⇌ NADP(+) + UDP-N-acetyl-alpha-D-muramate | intracellular | 1.1.1.158 | SPAP_1421 or MetaCyc_GHDB_1419_MONOMER | -
undecaprenyl-diphosphate phosphohydrolase | H2O + Undecaprenyl diphosphate ⇌ H(+) + ditrans,octacis-undecaprenyl phosphate + phosphate | intracellular | 3.6.1.27 | SPAP_0471 | -
UDPMurAc(oyl-L-Ala-D-gamma-Glu-L-Lys-D-Ala-D-Ala):undecaprenyl-phosphate phospho-N-acetylmuramoyl-pentapeptide-transferase | undecaprenyldiphosphonato-N-acetylmuramoyl-L-alanyl-D-gamma-glutamyl-L-lysyl-D-alanyl-D-alanine + UMP(2-) ⇌ UDP-N-acetyl-alpha-D-muramoyl-L-alanyl-gamma-D-glutamyl-L-lysyl-D-alanyl-D-alanine + ditrans,octacis-undecaprenyl phosphate | intracellular | 2.7.8.13 | SPAP_0368 | -
UDP-N-acetylmuramoyl-L-alanyl-gamma-D-glutamyl-meso-2,6-diaminopimeloyl-D-alanyl-D-alanine:undecaprenyl-phosphate phospho-N-acetylmuramoyl-pentapeptide-transferase | UDP-N-acetylmuramoyl-L-alanyl-D-glutamyl-6-carboxy-L-lysyl-D-alanyl-D-alanine + ditrans,octacis-undecaprenyl phosphate ⇌ N-acetylmuramoyl-L-alanyl-D-glutamyl-meso-2,6-diaminopimelyl-D-alanyl-D-alanine-diphosphoundecaprenol + UMP(2-) | intracellular | 2.7.8.13 | SPAP_0368 or MetaCyc_GHDB_367_MONOMER | -
UDP-N-acetyl-D-glucosamine:undecaprenyl-diphospho-N-acetylmuramoyl-L-alanyl-gamma-D-glutamyl-meso-2,6-diaminopimeloyl-D-alanyl-D-alanine 4-beta-N-acetylglucosaminlytransferase | H(+) + N-acetylmuramoyl-L-alanyl-D-glutamyl-meso-2,6-diaminopimelyl-D-alanyl-D-alanine-diphosphoundecaprenyl-N-acetylglucosamine + UDP ⇌ N-acetylmuramoyl-L-alanyl-D-glutamyl-meso-2,6-diaminopimelyl-D-alanyl-D-alanine-diphosphoundecaprenol + UDP-N-acetyl-alpha-D-glucosamine(2-) | intracellular | 2.4.1.227 | SPAP_0676 or MetaCyc_GHDB_675_MONOMER | -
Phosphoenolpyruvate:UDP-N-acetyl-D-glucosamine 1-carboxyvinyl-transferase | UDP-N-acetyl-alpha-D-glucosamine(2-) + phosphoenolpyruvate ⇌ UDP-N-acetyl-3-O-(1-carboxylatovinyl)-alpha-D-glucosamine + phosphate | intracellular | 2.5.1.7 | SPAP_1111 or SPAP_1976 or MetaCyc_GHDB_1109_MONOMER or MetaCyc_GHDB_1973_MONOMER | -
UDP-N-acetyl-D-glucosamine:N-acetyl-alpha-D-muramyl(oyl-L-Ala-gamma-D-Glu-L-Lys-D-Ala-D-Ala)-diphosphoundecaprenol 4-beta-N-acetylglucosaminlytransferase | H(+) + undecaprenyldiphosphonato-N-acetyl-(N-acetylglucosaminyl)muramoyl-L-alanyl-gamma-D-glutamyl-L-lysyl-D-alanyl-D-alanine + UDP ⇌ undecaprenyldiphosphonato-N-acetylmuramoyl-L-alanyl-D-gamma-glutamyl-L-lysyl-D-alanyl-D-alanine + UDP-N-acetyl-alpha-D-glucosamine(2-) | intracellular | 2.4.1.227 | SPAP_0676 or MetaCyc_GHDB_675_MONOMER | -
L-alanyl-tRNA:undecaprenyl-diphospho-N-acetylmuramoyl-(N-acetylglucosamine)-L-alanyl-gamma-D-glutamyl-L-lysyl-(L-alanyl)-D-alanyl-D-alanine alanyltransferase | Undecaprenyl-diphospho-N-acetylmuramoyl-(N-acetylglucosamine)-L-alanyl-gamma-D-glutamyl-L-lysyl-(L-alanyl-L-alanyl)-D-alanyl-D-alanine + tRNA(Ala) ⇌ Undecaprenyl-diphospho-N-acetylmuramoyl-(N-acetylglucosamine)-L-alanyl-gamma-D-glutamyl-L-lysyl-(L-alanyl)-D-alanyl-D-alanine + Ala-tRNA(Ala) | intracellular | 2.3.2.- | SPAP_0602 | -
L-alanyl-tRNA:undecaprenyl-diphospho-N-acetylmuramoyl-(N-acetylglucosamine)-L-alanyl-gamma-D-glutamyl-L-lysyl-D-alanyl-D-alanine N6-alanyltransferase | undecaprenyldiphosphonato-N-acetyl-(N-acetylglucosaminyl)muramoyl-L-alanyl-gamma-D-glutamyl-L-lysyl-D-alanyl-D-alanine + Ala-tRNA(Ala) ⇌ Undecaprenyl-diphospho-N-acetylmuramoyl-(N-acetylglucosamine)-L-alanyl-gamma-D-glutamyl-L-lysyl-(L-alanyl)-D-alanyl-D-alanine + tRNA(Ala) | intracellular | 2.3.2.10 | SPAP_0601 | -

Genes: SPAP_1675, MetaCyc_GHDB_1672_MONOMER, SPAP_1610, MetaCyc_GHDB_1550_MONOMER, MetaCyc_GHDB_1607_MONOMER, SPAP_1543, MetaCyc_GHDB_1541_MONOMER, SPAP_0675, MetaCyc_GHDB_674_MONOMER, SPAP_1676, MetaCyc_GHDB_1673_MONOMER, SPAP_1111, SPAP_1976, MetaCyc_GHDB_1109_MONOMER, MetaCyc_GHDB_1973_MONOMER, SPAP_1421, MetaCyc_GHDB_1419_MONOMER, SPAP_0471, SPAP_0676, MetaCyc_GHDB_675_MONOMER, SPAP_0368, SPAP_1552, MetaCyc_GHDB_367_MONOMER, SPAP_0602, SPAP_0601